Mycobacterium tuberculosis H37Rv SEED model (ModelSEED/ProjectNotebooks): Cobalamin synthesis
Organism: Mycobacterium tuberculosis H37Rv
5 reactions and 5 genes.

1. Adenosyl cobinamide phosphate guanyltransferase (rxn03537), EC 2.7.7.62
   GTP + H+ + Adenosyl cobinamide phosphate <-> PPi + Adenosylcobinamide-GDP  (cytosol)
   Genes: peg.254

2. Adenosylcobalamin 5'-phosphate synthase (rxn03538), EC 2.7.8.26
   alpha-Ribazole + Adenosylcobinamide-GDP <-> GMP + Calomide  (cytosol)
   Genes: peg.2210

3. L-threonine-O-3-phosphate carboxy-lyase (rxn04385), EC 4.1.1.81
   H+ + L-Threonine phosphate -> CO2 + (R)-1-Aminopropan-2-yl phosphate  (cytosol)
   Genes: peg.2233

4. adenosylcobyric acid synthase (glutamine-hydrolysing) (rxn03540), EC 6.3.5.10
   4 H2O + 4 ATP + 4 L-Glutamine + Adenosyl cobyrinate diamide <-> 4 ADP + 4 Phosphate + 4 L-Glutamate + 4 H+ + Adenosylcobyric acid  (cytosol)
   Genes: peg.255

5. Nicotinate-nucleotide:dimethylbenzimidazole (rxn02897), EC 2.4.2.21
   Nicotinate ribonucleotide + Dimethylbenzimidazole <-> H+ + Niacin + alpha-Ribazole 5'-phosphate  (cytosol)
   Genes: peg.2209